Pathway: Porphyrin metabolism - Xanthomonas campestris pv. campestris B100
KEGG pathway xca00860
Organism: Xanthomonas campestris pv. campestris B100 (Prokaryotes > Bacteria > other Gammaproteobacteria > Xanthomonas)
Derived from the reference map by orthology, which does not show that the pathway is active here.
Class: Metabolism > Metabolism of cofactors and vitamins

[Heme biosynthesis, plants and bacteria, glutamate => heme (module M00121, complete in this genome)]
1. L-Glutamate => L-Glutamyl-tRNA(Glu). tRNA(Glu) + L-Glutamate + ATP <=> L-Glutamyl-tRNA(Glu) + Diphosphate + AMP (R05578, EC 6.1.1.17). Catalysed by glutamyl-tRNA synthetase: xcc-b100_1475.
2. L-Glutamyl-tRNA(Glu) => (S)-4-Amino-5-oxopentanoate. L-Glutamyl-tRNA(Glu) + NADPH + H+ <=> (S)-4-Amino-5-oxopentanoate + tRNA(Glu) + NADP+ (R04109, EC 1.2.1.70). Catalysed by glutamyl-tRNA reductase: xcc-b100_3481.
3. (S)-4-Amino-5-oxopentanoate => 5-Aminolevulinate. 5-Aminolevulinate <=> (S)-4-Amino-5-oxopentanoate (R02272, EC 5.4.3.8). Catalysed by glutamate-1-semialdehyde 2,1-aminomutase: hemL (xcc-b100_0912).
4. 5-Aminolevulinate => Porphobilinogen. 2 5-Aminolevulinate <=> Porphobilinogen + 2 H2O (R00036, EC 4.2.1.24). Catalysed by porphobilinogen synthase: xcc-b100_4145.
5. Porphobilinogen => Hydroxymethylbilane. 4 Porphobilinogen + H2O <=> Hydroxymethylbilane + 4 Ammonia (R00084, EC 2.5.1.61). Catalysed by hydroxymethylbilane synthase: hemC (xcc-b100_0685).
6. Hydroxymethylbilane => Uroporphyrinogen III. Hydroxymethylbilane <=> Uroporphyrinogen III + H2O (R03165, EC 4.2.1.75). Catalysed by uroporphyrinogen-III synthase: hemD (xcc-b100_0219).
7. Uroporphyrinogen III => Coproporphyrinogen III. Uroporphyrinogen III <=> Coproporphyrinogen III + 4 CO2 (R03197, EC 4.1.1.37). Catalysed by uroporphyrinogen decarboxylase: xcc-b100_1312.
8. Coproporphyrinogen III => Protoporphyrinogen IX. Coproporphyrinogen III + Oxygen <=> Protoporphyrinogen IX + 2 CO2 + 2 H2O (R03220, EC 1.3.3.3). Catalysed by coproporphyrinogen III oxidase: xcc-b100_4212.
9. Protoporphyrinogen IX => Protoporphyrin. Protoporphyrinogen IX + 3 Acceptor <=> Protoporphyrin + 3 Reduced acceptor (R12605, EC 1.3.99.-). Catalysed by protoporphyrinogen IX oxidase: xcc-b100_2941.
10. Protoporphyrin => Heme. Protoporphyrin + Fe2+ <=> Heme + 2 H+ (R00310, EC 4.98.1.1). Catalysed by protoporphyrin/coproporphyrin ferrochelatase: xcc-b100_4299.

[Cobalamin biosynthesis, cobyrinate a,c-diamide => cobalamin (module M00122, complete in this genome)]
1. Cob(II)yrinate a,c diamide => Adenosyl cobyrinate a,c diamide. 2 ATP + 2 Cob(II)yrinate a,c diamide + [Reduced NADPH---hemoprotein reductase] <=> 2 Triphosphate + 2 Adenosyl cobyrinate a,c diamide + [Oxidized NADPH---hemoprotein reductase] (R12184, EC 2.5.1.17). Catalysed by cob(I)alamin adenosyltransferase: xcc-b100_3555; cob(I)alamin adenosyltransferase: cobA (xcc-b100_1130).
2. Adenosyl cobyrinate a,c diamide => Adenosyl cobyrinate hexaamide. Adenosyl cobyrinate a,c diamide + 4 L-Glutamine + 4 ATP + 4 H2O <=> Adenosyl cobyrinate hexaamide + 4 L-Glutamate + 4 Orthophosphate + 4 ADP (R05225, EC 6.3.5.10). Catalysed by adenosylcobyric acid synthase: xcc-b100_1134.
3. Adenosyl cobyrinate hexaamide => Adenosyl cobinamide. ATP + Adenosyl cobyrinate hexaamide + (R)-1-Aminopropan-2-ol <=> ADP + Orthophosphate + Adenosyl cobinamide (R07302, EC 6.3.1.10). Catalysed by cobalamin biosynthesis protein CobC: cobC (xcc-b100_1133); adenosylcobinamide-phosphate synthase: cobD (xcc-b100_1132).
4. Adenosyl cobinamide => Adenosyl cobinamide phosphate. Adenosyl cobinamide + ATP <=> Adenosyl cobinamide phosphate + ADP (R05221, EC 2.7.1.156). Catalysed by adenosylcobinamide kinase / adenosylcobinamide-phosphate guanylyltransferase: cobU (xcc-b100_1135). Alternatively: Adenosyl cobinamide + GTP <=> Adenosyl cobinamide phosphate + GDP (R06558, EC 2.7.1.156). Catalysed by adenosylcobinamide kinase / adenosylcobinamide-phosphate guanylyltransferase: cobU.
Alternative to steps 3-4: Adenosyl cobyrinate hexaamide => Adenosyl cobinamide phosphate. Adenosyl cobyrinate hexaamide + D-1-Aminopropan-2-ol O-phosphate + ATP <=> Adenosyl cobinamide phosphate + ADP + Orthophosphate (R06529, EC 6.3.1.10). Catalysed by cobalamin biosynthesis protein CobC: cobC; adenosylcobinamide-phosphate synthase: cobD.
5. Adenosyl cobinamide phosphate => Adenosine-GDP-cobinamide. Adenosyl cobinamide phosphate + GTP <=> Adenosine-GDP-cobinamide + Diphosphate (R05222, EC 2.7.7.62). Catalysed by adenosylcobinamide kinase / adenosylcobinamide-phosphate guanylyltransferase: cobU.
6. New starting compound: Dimethylbenzimidazole => N1-(5-Phospho-alpha-D-ribosyl)-5,6-dimethylbenzimidazole. Nicotinate D-ribonucleotide + Dimethylbenzimidazole <=> Nicotinate + N1-(5-Phospho-alpha-D-ribosyl)-5,6-dimethylbenzimidazole + H+ (R04148, EC 2.4.2.21). Catalysed by nicotinate-nucleotide--dimethylbenzimidazole phosphoribosyltransferase: cobT (xcc-b100_1136).
7. N1-(5-Phospho-alpha-D-ribosyl)-5,6-dimethylbenzimidazole => alpha-Ribazole. N1-(5-Phospho-alpha-D-ribosyl)-5,6-dimethylbenzimidazole + H2O <=> alpha-Ribazole + Orthophosphate (R04594, EC 3.1.3.73). Catalysed by alpha-ribazole phosphatase: xcc-b100_1137.
8. Adenosine-GDP-cobinamide + alpha-Ribazole => Cobamide coenzyme. Cobamide coenzyme + GMP <=> Adenosine-GDP-cobinamide + alpha-Ribazole (R05223, EC 2.7.8.26). Catalysed by adenosylcobinamide-GDP ribazoletransferase: xcc-b100_1138.

[Siroheme biosynthesis, glutamyl-tRNA => siroheme (module M00846, complete in this genome)]
1. L-Glutamyl-tRNA(Glu) => (S)-4-Amino-5-oxopentanoate. Reaction R04109 (xcc-b100_3481), as in step 2 of module M00121.
2. (S)-4-Amino-5-oxopentanoate => 5-Aminolevulinate. Reaction R02272 (hemL), as in step 3 of module M00121.
3. 5-Aminolevulinate => Porphobilinogen. Reaction R00036 (xcc-b100_4145), as in step 4 of module M00121.
4. Porphobilinogen => Hydroxymethylbilane. Reaction R00084 (hemC), as in step 5 of module M00121.
5. Hydroxymethylbilane => Uroporphyrinogen III. Reaction R03165 (hemD), as in step 6 of module M00121.
6. Uroporphyrinogen III => Precorrin 2. 2 S-Adenosyl-L-methionine + Uroporphyrinogen III <=> 2 S-Adenosyl-L-homocysteine + Precorrin 2 (R03194, EC 2.1.1.107). Catalysed by uroporphyrin-III C-methyltransferase / precorrin-2 dehydrogenase / sirohydrochlorin ferrochelatase: cysG (xcc-b100_0995); uroporphyrin-III C-methyltransferase: xcc-b100_2310; uroporphyrin-III C-methyltransferase: xcc-b100_0218.
7. Precorrin 2 => Sirohydrochlorin. Precorrin 2 + NAD+ <=> Sirohydrochlorin + NADH + H+ (R03947, EC 1.3.1.76). Catalysed by uroporphyrin-III C-methyltransferase / precorrin-2 dehydrogenase / sirohydrochlorin ferrochelatase: cysG; precorrin-2 dehydrogenase: xcc-b100_2303.
8. Sirohydrochlorin => Siroheme. Siroheme + 2 H+ <=> Fe2+ + Sirohydrochlorin (R02864, EC 4.99.1.4). Catalysed by uroporphyrin-III C-methyltransferase / precorrin-2 dehydrogenase / sirohydrochlorin ferrochelatase: cysG.

[Further reactions]
Cobyrinate => Cob(II)yrinate a,c diamide. Cobyrinate + 2 L-Glutamine + 2 ATP + 2 H2O <=> Cob(II)yrinate a,c diamide + 2 L-Glutamate + 2 ADP + 2 Orthophosphate (R05815, EC 6.3.5.11). Catalysed by cobyrinic acid a,c-diamide synthase: cobB (xcc-b100_1131).
Hydrogenobyrinate => Hydrogenobyrinate a,c diamide. Hydrogenobyrinate + 2 L-Glutamine + 2 ATP + 2 H2O <=> Hydrogenobyrinate a,c diamide + 2 Orthophosphate + 2 L-Glutamate + 2 ADP (R05224, EC 6.3.5.9). Catalysed by cobyrinic acid a,c-diamide synthase: cobB.
Coproporphyrin III => Fe-coproporphyrin III. Fe-coproporphyrin III + 2 H+ <=> Coproporphyrin III + Fe2+ (R11329, EC 4.99.1.9). Catalysed by protoporphyrin/coproporphyrin ferrochelatase: xcc-b100_4299.
Cob(I)yrinate a,c diamide => Adenosyl cobyrinate a,c diamide. Cob(I)yrinate a,c diamide + ATP <=> Adenosyl cobyrinate a,c diamide + Triphosphate (R05220, EC 2.5.1.17). Catalysed by cob(I)alamin adenosyltransferase: xcc-b100_3555; cob(I)alamin adenosyltransferase: cobA.
Uroporphyrinogen I => Coproporphyrinogen I. Uroporphyrinogen I <=> Coproporphyrinogen I + 4 CO2 (R04972, EC 4.1.1.37). Catalysed by uroporphyrinogen decarboxylase: xcc-b100_1312.
Fe2+ => Fe3+. Oxygen + 4 Fe2+ + 4 H+ <=> 4 Fe3+ + 2 H2O (R00078, EC 1.16.3.1). Catalysed by bacterioferritin: xcc-b100_2904, xcc-b100_3299, bfr (xcc-b100_0510).
Heme => Heme O. Heme + H2O + trans,trans-Farnesyl diphosphate <=> Heme O + Diphosphate (R07411, EC 2.5.1.141). Catalysed by heme o synthase: xcc-b100_4010.
Heme O => Heme A. Heme O + H2O + 2 Acceptor <=> Heme A + 2 Reduced acceptor (R07412, EC 1.17.99.9). Catalysed by heme a synthase: xcc-b100_4011.
Cob(I)alamin => Cobamide coenzyme. ATP + Cob(I)alamin <=> Triphosphate + Cobamide coenzyme (R01492, EC 2.5.1.17). Catalysed by cob(I)alamin adenosyltransferase: xcc-b100_3555; cob(I)alamin adenosyltransferase: cobA.
Cobinamide => Adenosyl cobinamide. ATP + Cobinamide <=> Triphosphate + Adenosyl cobinamide (R07268, EC 2.5.1.17). Catalysed by cob(I)alamin adenosyltransferase: xcc-b100_3555; cob(I)alamin adenosyltransferase: cobA.

[Modules complete in this genome]
Heme biosynthesis, plants and bacteria, glutamate => heme (M00121)
Cobalamin biosynthesis, cobyrinate a,c-diamide => cobalamin (M00122)
Siroheme biosynthesis, glutamyl-tRNA => siroheme (M00846)
